One subsystem of reconC (resendislab/Modeling_Heterogeneity_Cancer_Metabolism_MICOM), a genome-scale metabolic model of Homo sapiens: 6 reactions and 10 genes.

1. leucine transaminase, EC 2.6.1.6
   2-oxoglutarate(2-) + L-leucine <=> L-glutamate(1-) + 4-methyl-2-oxopentanoate  (cytoplasm)
   Genes: BCAT1
   Evidence: PMID 6933702, 9165094

2. leucine transaminase, mitochondrial, EC 2.6.1.6
   2-oxoglutarate(2-) + L-leucine <=> L-glutamate(1-) + 4-methyl-2-oxopentanoate  (mitochondrion)
   Genes: BCAT2
   Evidence: PMID 6933702, 9165094

3. 2-oxoisovalerate dehydrogenase (acylating; 4-methyl-2-oxopentaoate), mitochondrial, EC 1.8.1.4
   coenzyme A(4-) + NAD(1-) + 4-methyl-2-oxopentanoate => CO2 + NADH(2-) + isovaleryl-CoA(4-)  (mitochondrion)
   Genes: (DBT and HGNC:HGNC:987 and BCKDHA and HGNC:HGNC:2898) or (DBT and HGNC:HGNC:2898 and HGNC:HGNC:987 and BCKDHA)
   Evidence: PMID 1429740, 2914958

4. 3-Methylbutanoyl-CoA:(acceptor) 2,3-oxidoreductase Valine, leucine and isoleucine degradation EC:1.3.99.10
   isovaleryl-CoA(4-) + coenzyme Q10 => 3-methylbut-2-enoyl-CoA(4-) + ubiquinol-10  (mitochondrion)
   Genes: IVD
   Evidence: PMID 3597357, 9214289

5. methylcrotonoyl-CoA carboxylase, mitochondrial, EC 6.4.1.4
   ATP(4-) + hydrogencarbonate + 3-methylbut-2-enoyl-CoA(4-) <=> H+ + ADP(3-) + phosphate + trans-3-methylglutaconyl-CoA(5-)  (mitochondrion)
   Genes: MCCC1 and MCCC2
   Evidence: PMID 11181649, 11406611

6. methylglutaconyl-CoA hydratase (reversible), mitochondrial, EC 4.2.1.18
   H2O + trans-3-methylglutaconyl-CoA(5-) <=> (3S)-3-hydroxy-3-methylglutaryl-CoA  (mitochondrion)
   Genes: AUH
   Evidence: PMID 12434311, 3082934

Subsystem: Valine, leucine, and isoleucine metabolism